One subsystem of 473819.7 (emmamglass/ProbioticsAndWomensHealth), a genome-scale metabolic model of Bifidobacterium dentium ATCC 27678: 8 reactions and 7 genes.
The model file names no subsystems; reactions are grouped by the subsystem or pathway that their identifiers have in BiGG, VMH, KEGG or MetaCyc, so a group may be only a fragment of its pathway.
The model names genes by KEGG entries, such as bde:BDP_1265. These are probably homologs, not this organism's own genes.

reaction | equation | compartment | EC | gene rule | PMID
O-Phospho-4-hydroxy-L-threonine phospho-lyase (adding water) | 4-(Phosphonooxy)-threonine + H2O → 4-Hydroxy-L-threonine + Phosphate | cytosol | 4.2.3.1 | bde:BDP_1265 | -
PYRIDOXINE-4-DEHYDROGENASE-RXN | Pyridoxol + NADP ⇌ Pyridoxal + NADPH + H+ | cytosol | 1.1.1.65 | bde:BDP_0151 or bde:BDP_0370 or bur:Bcep18194_B1236 | -
Rxnbwi-11.D | ATP + Pyridoxal ⇌ Pyridoxal phosphate + ADP + H+ | cytosol | 2.7.1.35 | bde:BDP_0809 | -
NAD-dependent threonine 4-phosphate dehydrogenase | NAD + 4-(Phosphonooxy)-threonine ⇌ 2-Amino-3-oxo-4-phosphonooxybutyrate + NADH + H+ | cytosol | 1.1.1.262 | rhj:HZY79_12550 | -
rxn05116 | H+ + 2-Amino-3-oxo-4-phosphonooxybutyrate → 3-Amino-2-oxopropyl phosphate + CO2 | cytosol | - | rhj:HZY79_12550 | -
2.7.1.35 (Plastidal) | ATP + Pyridoxol ⇌ Pyridoxine phosphate + ADP + H+ | cytosol | 2.7.1.-, 2.7.1.35 | bde:BDP_0809 | -
2.7.1.35 (Plastidal) | PM + ATP ⇌ Pyridoxamine phosphate + ADP + H+ | cytosol | 2.7.1.35 | bde:BDP_0809 | -
O-Phospho-4-hydroxy-L-threonine:2-oxoglutarate aminotransferase | 4-(Phosphonooxy)-threonine + 2-Oxoglutarate ⇌ 2-Oxo-3-hydroxy-4-phosphobutanoate + L-Glutamate | cytosol | 2.6.1.52 | bde:BDP_0522 | -

Subsystem: Vitamin B6 metabolism